AGORA2 Streptococcus mutans TCI 256: Glycolysis/gluconeogenesis
Organism: Streptococcus mutans TCI 256
32 reactions and 53 genes.

- H2O + Salicin 6-phosphate => 2-(Hydroxymethyl)phenol + D-Glucose 6-phosphate in the cytosol. 6-phospho-beta-glucosidase (EC 3.2.1.86), encoded by KAU_RS0104410 or WP_019320022.1 or WP_019320104.1 or WP_032528326.1 or KAU_RS0107155 or KAU_RS0105010.
- D-Glucose 6-phosphate <=> beta-D-glucose 6-phosphate in the cytosol. alpha-D-Glucose 6-phosphate ketol-isomerase (EC 5.3.1.9), encoded by WP_002277295.1 or KAU_RS0101340.
- beta-D-glucose 6-phosphate <=> D-Fructose 6-phosphate in the cytosol. beta-D-Glucose 6-phosphate ketol-isomerase (EC 5.3.1.9), encoded by WP_002277295.1 or KAU_RS0101340.
- ATP + D-Fructose 6-phosphate => ADP + D-Fructose 1,6-bisphosphate + H+ in the cytosol. Phosphofructokinase (EC 2.7.1.11), encoded by KAU_RS0105400.
- D-Fructose 1,6-bisphosphate <=> Dihydroxyacetone phosphate + Glyceraldehyde 3-phosphate in the cytosol. Fructose-Bisphosphate Aldolase (EC 4.1.2.13), encoded by KAU_RS0100440.
- Dihydroxyacetone phosphate <=> Glyceraldehyde 3-phosphate in the cytosol. Triose-Phosphate Isomerase (EC 5.3.1.1), encoded by KAU_RS0103250.
- Glyceraldehyde 3-phosphate + H2O + NADP+ => 3-Phospho-D-glycerate + 2 H+ + NADPH in the cytosol. glyceraldehyde-3-phosphate dehydrogenase (NADP+) irreversible, encoded by KAU_RS0103065.
- 3-Phospho-D-glycerate + ATP <=> 3-Phospho-D-glyceroyl phosphate + ADP in the cytosol. Phosphoglycerate Kinase (EC 2.7.2.3), encoded by WP_019319894.1 or KAU_RS0101605.
- Glyceraldehyde 3-phosphate + NAD+ + phosphate <=> 3-Phospho-D-glyceroyl phosphate + H+ + NADH in the cytosol. Glyceraldehyde-3-Phosphate Dehydrogenase (EC 1.2.1.12, 1.2.1.59), encoded by KAU_RS0101600.
- Glyceraldehyde 3-phosphate + NADP+ + phosphate <=> 3-Phospho-D-glyceroyl phosphate + H+ + NADPH in the cytosol. D-Glyceraldehyde-3-phosphate:NADP+ oxidoreductase(phosphorylating) (EC 1.2.1.13, 1.2.1.59), encoded by KAU_RS0109455.
- D-Glycerate 2-phosphate <=> 3-Phospho-D-glycerate in the cytosol. Phosphoglycerate Mutase (EC 5.4.2.1, 5.4.2.11, 5.4.2.12), encoded by WP_019320023.1 or WP_002267816.1 or WP_002273882.1 or I6L88_RS05645 [WP_002263325.1] or KAU_RS0102685.
- D-Fructose 1,6-bisphosphate + H2O => D-Fructose 6-phosphate + phosphate in the cytosol. Fructose-Bisphosphatase (EC 3.1.3.11), encoded by KAU_RS0106655.
- D-Glucose 6-phosphate <=> D-Fructose 6-phosphate in the cytosol. Glucose-6-Phosphate Isomerase (EC 5.3.1.9), encoded by KAU_RS0101340 or WP_002277295.1.
- D-Glucose 1-phosphate <=> D-Glucose 6-phosphate in the cytosol. Phosphoglucomutase (EC 5.4.2.2, 5.4.2.5, 5.4.2.8), encoded by KAU_RS0104890 or WP_002274559.1.
- H2O + Salicin 6-phosphate => 2-(Hydroxymethyl)phenol + beta-D-glucose 6-phosphate in the cytosol. Salicin 6 phosphate glucohydrolase (EC 3.2.1.86), encoded by (KAU_RS0104410 or WP_019320022.1 or WP_032528326.1 or WP_019320104.1 or KAU_RS0107155 or KAU_RS0105010) or (WP_019320022.1 or KAU_RS0104410 or KAU_RS0105010 or KAU_RS0107155 or WP_019320104.1 or WP_032528326.1).
- Arbutin 6-phosphate + H2O => D-Glucose 6-phosphate + Hydroquinone in the cytosol. Arbutin 6-phosphate glucohydrolase (EC 3.2.1.86), encoded by KAU_RS0105010 or WP_019320104.1 or WP_032528326.1 or KAU_RS0107155 or WP_019320022.1 or KAU_RS0104410.
- Arbutin 6-phosphate + H2O => beta-D-glucose 6-phosphate + Hydroquinone in the cytosol. Arbutin 6-phosphate glucohydrolase (EC 3.2.1.86), encoded by (WP_019320022.1 or KAU_RS0104410 or KAU_RS0105010 or WP_032528326.1 or WP_019320104.1 or KAU_RS0107155) or (WP_019320022.1 or KAU_RS0104410 or KAU_RS0105010 or WP_032528326.1 or WP_019320104.1 or KAU_RS0107155).
- Acetate + ATP + CoA => Acetyl-CoA + AMP + Diphosphate in the cytosol. Acetyl Coenzyme A Synthetase (EC 6.2.1.1), no gene assigned.
- S-Acetyldihydrolipoamide + CoA <=> Acetyl-CoA + dihydrolipoamide in the cytosol. pyruvate dehydrogenase (dihydrolipoamide) reversible (EC 2.3.1.12), encoded by KAU_RS0106340 or KAU_RS0100580.
- dihydrolipoamide + NAD+ => H+ + lipoamide + NADH in the cytosol. pyruvate dehydrogenase (dihydrolipoamide dehydrogenase) (EC 1.8.1.4), encoded by KAU_RS0106355 or KAU_RS0100585.
- Ethanol + NAD+ <=> Acetaldehyde + H+ + NADH in the cytosol. alcohol dehydrogenase (ethanol) (EC 1.1.1.1, 1.1.1.71), encoded by (KAU_RS0100660 or KAU_RS0108300) or (KAU_RS0108300 or KAU_RS0100660).
- 6-Phospho-beta-D-glucosyl-(1,4)-D-glucose + H2O => D-Glucose 6-phosphate + D-glucose in the cytosol. 6-phospho-beta-glucosidase (EC 3.2.1.86), encoded by (WP_019320022.1 or KAU_RS0104410 or KAU_RS0105010 or WP_032528326.1 or WP_019320104.1 or KAU_RS0107155) or (KAU_RS0104410 or WP_019320022.1 or WP_019320104.1 or WP_032528326.1 or KAU_RS0107155 or KAU_RS0105010).
- beta D-glucose <=> D-glucose in the cytosol. aldose 1-epimerase (glucose), reversible (EC 5.1.3.3), encoded by I6L88_RS00900 [WP_002263678.1] or KAU_RS0107915.
- ATP + D-glucose => ADP + D-Glucose 6-phosphate + H+ in the cytosol. Hexokinase (D-Glucose:ATP) (EC 2.7.1.1, 2.7.1.2), encoded by I6L88_RS06355 [WP_002268147.1] or KAU_RS0102445.
- D-Glycerate 2-phosphate <=> H2O + Phosphoenolpyruvate in the cytosol. Enolase (EC 4.2.1.11), encoded by WP_002289746.1 or KAU_RS0105650.
- ADP + H+ + Phosphoenolpyruvate => ATP + Pyruvate in the cytosol. Pyruvate Kinase (EC 2.7.1.40), encoded by KAU_RS0105395 or pyk [WP_002262161.1].
- L-lactate + NAD+ <=> H+ + NADH + Pyruvate in the cytosol. L-Lactate Dehydrogenase (EC 1.1.1.27), encoded by (KAU_RS0105070 or I6L88_RS03870 [WP_002262228.1]) or (KAU_RS0105070 or I6L88_RS03870 [WP_002262228.1]).
- ATP + D-Fructose 1-phosphate => ADP + D-Fructose 1,6-bisphosphate + H+ in the cytosol. fructose-1-phosphate kinase (EC 2.7.1.56), encoded by ((pfkB [WP_002262019.1] or pfkB [WP_002263695.1] or KAU_RS0103945 or KAU_RS0100510) and (WP_002262465.1 or KAU_RS0106695 or KAU_RS0100510)) or (KAU_RS0104015 or WP_019319660.1).
- ATP + D-Glucose 1-phosphate + H+ => ADP alpha-D-glucoside(2-) + Diphosphate in the cytosol. glucose-1-phosphate adenylyltransferase (EC 2.7.7.27), encoded by KAU_RS0106890 and (I6L88_RS02030 [WP_002262950.1] or KAU_RS0106895).
- ATP + beta D-glucose => ADP + beta-D-glucose 6-phosphate + H+ in the cytosol. ATPD-glucose 6-phosphotransferase (EC 2.7.1.1), encoded by KAU_RS0102445 or I6L88_RS06355 [WP_002268147.1].
- GTP + Oxaloacetate => CO2 + GDP + Phosphoenolpyruvate in the cytosol. Phosphoenolpyruvate Carboxykinase (GTP) (EC 4.1.1.32), encoded by coaC [WP_002262265.1] or KAU_RS0104880.
- ATP + D-Tagatose 6-phosphate => ADP + H+ + D-Tagatose 1,6-biphosphate in the cytosol. Phosphofructokinase (EC 2.7.1.11), encoded by ((KAU_RS0100510 or WP_002262465.1 or KAU_RS0106695) and (pfkB [WP_002262019.1] or pfkB [WP_002263695.1] or KAU_RS0103945 or KAU_RS0100510)) or KAU_RS0105400 or WP_002263586.1 or (KAU_RS0104015 or WP_019319660.1).